Cardiolipin Biosynthesis CL(16:0/16:1(9Z)/16:1(9Z)/18:0) (SMP0077262, PW078278)

Organism: Bos taurus
Category: Metabolite Pathway / Metabolic
Propagated by homology from SMP0027065

Reactions and transport:
1. NADH + Dihydroxyacetone phosphate + Hydrogen Ion => NAD + Glycerol 3-phosphate; catalysed by Glycerol-3-phosphate dehydrogenase [NAD(+)], cytoplasmic (GPD1)
2. Palmityl-CoA + Glycerol 3-phosphate => Coenzyme A + LPA(16:0/0:0); catalysed by Dihydroxyacetone phosphate acyltransferase (GNPAT)
3. LPA(16:0/0:0) + Palmitoleyl-CoA => Coenzyme A + PA(16:0/16:1(9Z)); catalysed by 1-acyl-sn-glycerol-3-phosphate acyltransferase delta (AGPAT4)
4. Transport: PA(16:0/16:1(9Z)) [Mitochondrial Outer Membrane] => PA(16:0/16:1(9Z)) [Mitochondrial Inner Membrane]
5. Cytidine triphosphate + PA(16:0/16:1(9Z)) => CDP-DG(16:0/16:1(9Z)) + Pyrophosphate; catalysed by Phosphatidate cytidylyltransferase 2 (CDS2); EC 2.7.7.41
6. CDP-DG(16:0/16:1(9Z)) + Glycerol 3-phosphate => PGP(16:0/16:1(9Z)) + Cytidine monophosphate; catalysed by CDP-diacylglycerol--glycerol-3-phosphate 3-phosphatidyltransferase, mitochondrial (PGS1); EC 2.7.8.5
7. PGP(16:0/16:1(9Z)) + Water => PG(16:0/16:1(9Z)) + Phosphate; catalysed by Protein tyrosine phosphatase, mitochondrial 1 (PTPMT1)
8. PG(16:0/16:1(9Z)) + CDP-DG(16:1(9Z)/18:0) => CL(16:0/16:1(9Z)/16:1(9Z)/18:0) + Cytidine monophosphate; catalysed by CRLS1 protein (CRLS1)

Linked pathways:
Glycolysis via Dihydroxyacetone phosphate

Proteins:
Glycerol-3-phosphate dehydrogenase [NAD(+)], cytoplasmic (GPD1, Q5EA88); Phosphatidate cytidylyltransferase 2 (CDS2, A0JNC1); Dihydroxyacetone phosphate acyltransferase (GNPAT, A4IF87); CDP-diacylglycerol--glycerol-3-phosphate 3-phosphatidyltransferase, mitochondrial (PGS1, Q2KJ28); CRLS1 protein (CRLS1, A5PJS7); Protein tyrosine phosphatase, mitochondrial 1 (PTPMT1, Q2NKZ7); 1-acyl-sn-glycerol-3-phosphate acyltransferase delta (AGPAT4, Q5E9R2)

Metabolites:
CDP-DG(16:0/16:1(9Z)); CDP-DG(16:1(9Z)/18:0); CL(16:0/16:1(9Z)/16:1(9Z)/18:0); Coenzyme A; Cytidine monophosphate; Cytidine triphosphate; Dihydroxyacetone phosphate; Glycerol 3-phosphate; Hydrogen Ion; LPA(16:0/0:0); NAD; NADH; PA(16:0/16:1(9Z)); PG(16:0/16:1(9Z)); PGP(16:0/16:1(9Z)); Palmitoleyl-CoA; Palmityl-CoA; Phosphate; Pyrophosphate; Water

Description:
Cardiolipin (CL) is an important component of the inner mitochondrial membrane where it constitutes about 20% of the total lipid composition. It is essential for the optimal function of numerous enzymes that are involved in mitochondrial energy metabolism. (Wikipedia) Cardiolipin biosynthesis occurs mainly in the mitochondria, but there also exists an alternative synthesis route for CDP-diacylglycerol that takes place in the endoplasmic reticulum. This second route may supplement this pathway. All membrane-localized enzymes are coloured dark green in the image. First, dihydroxyacetone phosphate (or glycerone phosphate) from glycolysis is used by the cytosolic enzyme glycerol-3-phosphate dehydrogenase [NAD(+)] to synthesize sn-glycerol 3-phosphate. Second, the mitochondrial outer membrane enzyme glycerol-3-phosphate acyltransferase esterifies an acyl-group to the sn-1 position of sn-glycerol 3-phosphate to form 1-acyl-sn-glycerol 3-phosphate (lysophosphatidic acid or LPA). Third, the enzyme 1-acyl-sn-glycerol-3-phosphate acyltransferase converts LPA into phosphatidic acid (PA or 1,2-diacyl-sn-glycerol 3-phosphate) by esterifying an acyl-group to the sn-2 position of the glycerol backbone. PA is then transferred to the inner mitochondrial membrane to continue cardiolipin synthesis. Fourth, magnesium-dependent phosphatidate cytidylyltransferase catalyzes the conversion of PA into CDP-diacylglycerol. Fifth, CDP-diacylglycerol--glycerol-3-phosphate 3-phosphatidyltransferase synthesizes phosphatidylglycerophosphate (PGP). Sixth, phosphatidylglycerophosphatase and protein-tyrosine phosphatase dephosphorylates PGP to form phosphatidylglycerol (PG). Last, cardiolipin synthase catalyzes the synthesis of cardiolipin by transferring a phosphatidyl group from a second CDP-diacylglycerol to PG. It requires a divalent metal cation cofactor.

References:
PMID 22409430, PMID 16305752, PMID 19393038